AGORA2 Escherichia coli DH1: Sulfur metabolism
Organism: Escherichia coli DH1
12 reactions and 19 genes.

1. S-Alkyl-L-cysteine S-oxide alkyl-sulfenate-lyase (ACOASL)
   S-Alkyl-L-cysteine S-oxide <-> 2-aminoacrylic acid + Alkyl sulfenate  (cytosol)
   Genes: ECDH1ME8569_RS15440

2. thiol-containing-reductant:hydroperoxide oxidoreductase (H2O2OR)
   2 Aryl thiol + Hydroperoxide <-> H2O + alcohol + Oxidized thiol-containing reductant (R-S-S-R)  (cytosol)
   Genes: WP_001068682.1

3. S-Methyl-3-phospho-1-thio-D-glycerate phosphohydrolase (MPTGPH)
   H2O + S-Methyl-3-phospho-1-thio-D-glycerate <-> H+ + S-Methyl-1-thio-D-glycerate + phosphate  (cytosol)
   Genes: WP_001031729.1 or ECDH1ME8569_RS17360

4. Sulfoacetaldehyde acetyltransferase (SACALDACT), EC 2.3.3.15
   phosphate + Sulfoacetaldehyde -> Acetyl phosphate + H+ + Sulfite  (cytosol)
   Genes: ECDH1ME8569_RS01720 or WP_001285927.1

5. sulfite reductase (NADPH2) (SULRi), EC 1.8.1.2
   5 H+ + 3 NADPH + Sulfite -> 3 H2O + Hydrogen sulfide + 3 NADP+  (cytosol)
   Genes: 536056.3.967_15.peg or 536056.3.968_14.peg

6. Thiosulfate thiol sulfurtransferase (TSULST)
   2 Reduced glutathione + thiosulfate(2-) <-> Oxidized glutathione + Hydrogen sulfide + Sulfite  (cytosol)
   Genes: WP_000577988.1

7. Thiosulfate Sulfurtransferase (THSFST), EC 2.8.1.1
   hydrogen cyanide + thiosulfate(2-) <-> H+ + Sulfite + thiocyanate  (cytosol)
   Genes: ECDH1ME8569_RS17560

8. Sulfate adenyltransferase (SADT2), EC 2.7.7.4
   ATP + GTP + H2O + sulfate -> 5-adenylyl sulfate(2-) + GDP + phosphate + Diphosphate  (cytosol)
   Genes: (WP_000372108.1 or ECDH1ME8569_RS14145) and ECDH1ME8569_RS14140

9. Taurine dioxygenase (TAUDO), EC 1.14.11.17
   2-Oxoglutarate + O2 + Taurine -> Aminoacetaldehyde + CO2 + H+ + Sulfite + Succinate  (cytosol)
   Genes: ECDH1ME8569_RS01895

10. FMN-dependent monooxygenase taurine (TFMO2)
   Reduced FMN + O2 + Taurine -> Aminoacetaldehyde + FMN + H2O + H+ + Sulfite  (cytosol)
   Genes: ECDH1ME8569_RS04750 or WP_000056006.1

11. AMP,sulfite:thioredoxin-disulfide oxidoreductase(adenosine-5-phosphosulfate-forming) (PAAMOR), EC 1.8.4.10
   H2O + Phosphoadenosine phosphosulfate + Reduced thioredoxin -> AMP + 2 H+ + phosphate + Sulfite + Oxidized thioredoxin  (cytosol)
   Genes: ECDH1ME8569_RS14195 and unknown gene

12. Thioredoxin reductase (EC 1.8.1.9) (TRDRr)
   H+ + NADPH + Oxidized thioredoxin <-> NADP+ + Reduced thioredoxin  (cytosol)
   Genes: WP_000537418.1 or ECDH1ME8569_RS04510

Genes: ECDH1ME8569_RS15440, WP_001068682.1, WP_001031729.1, ECDH1ME8569_RS17360, ECDH1ME8569_RS14195, ECDH1ME8569_RS01720, WP_001285927.1, WP_000372108.1, ECDH1ME8569_RS14145, ECDH1ME8569_RS14140, 536056.3.967_15.peg, 536056.3.968_14.peg, ECDH1ME8569_RS01895, ECDH1ME8569_RS04750, WP_000056006.1, ECDH1ME8569_RS17560, WP_000537418.1, ECDH1ME8569_RS04510, WP_000577988.1